Glycine, serine and threonine metabolism in Obesumbacterium proteus
Subsystem of KBase model GCF_001586165.1, a genome-scale metabolic model of Obesumbacterium proteus. It holds 24 reactions and 29 genes.
The model file names no subsystems; reactions are grouped by the subsystem or pathway that their identifiers have in BiGG, VMH, KEGG or MetaCyc, so a group may be only a fragment of its pathway.

1. ATP:L-aspartate 4-phosphotransferase, EC 2.7.2.4
   ATP + L-Aspartate ⇌ ADP + 4-Phospho-L-aspartate  (cytosol)
   Genes: DSM2777_RS03965 and DSM2777_RS01540 and DSM2777_RS06810

2. L-Aspartate-4-semialdehyde:NADP+ oxidoreductase (phosphorylating), EC 1.2.1.11
   NADPH + H+ + 4-Phospho-L-aspartate → NADP + Phosphate + L-Aspartate4-semialdehyde  (cytosol)
   Genes: DSM2777_RS04440

3. L-Homoserine:NAD+ oxidoreductase, EC 1.1.1.3
   NAD + L-Homoserine ⇌ NADH + H+ + L-Aspartate4-semialdehyde  (cytosol)
   Genes: DSM2777_RS03965 and DSM2777_RS06810

4. L-Homoserine:NADP+ oxidoreductase, EC 1.1.1.3
   NADP + L-Homoserine ⇌ NADPH + H+ + L-Aspartate4-semialdehyde  (cytosol)
   Genes: DSM2777_RS03965 and DSM2777_RS06810

5. ATP:(R)-glycerate 3-phosphotransferase, EC 2.7.1.31
   ATP + Glycerate ⇌ ADP + H+ + 3-Phosphoglycerate  (cytosol)
   Genes: DSM2777_RS04490

6. 3-Phospho-D-glycerate:NAD+ 2-oxidoreductase, EC 1.1.1.95
   NAD + 3-Phosphoglycerate ⇌ NADH + H+ + 3-Phosphonooxypyruvate  (cytosol)
   Genes: DSM2777_RS03600 and DSM2777_RS21830

7. 3-Phosphoserine:2-oxoglutarate aminotransferase, EC 2.6.1.52
   2-Oxoglutarate + phosphoserine ⇌ L-Glutamate + 3-Phosphonooxypyruvate  (cytosol)
   Genes: DSM2777_RS13525

8. Aminoacetone:oxygen oxidoreductase(deaminating)(flavin-containing), EC 1.4.3.21, 1.4.3.4
   H2O + O2 + Aminoacetone → NH3 + H2O2 + 2-Oxopropanal  (cytosol)
   Genes: DSM2777_RS06135

9. D-Glycerate:NADP+ 2-oxidoreductase, EC 1.1.1.79, 1.1.1.81
   NADP + Glycerate ⇌ NADPH + H+ + Hydroxypyruvate  (cytosol)
   Genes: DSM2777_RS09700

10. D-Glycerate:NAD+ 2-oxidoreductase, EC 1.1.1.26, 1.1.1.29, 1.1.1.81
   NAD + Glycerate ⇌ NADH + H+ + Hydroxypyruvate  (cytosol)
   Genes: DSM2777_RS09700

11. ATP:L-homoserine O-phosphotransferase, EC 2.7.1.39
   ATP + L-Homoserine ⇌ ADP + H+ + O-Phospho-L-homoserine  (cytosol)
   Genes: DSM2777_RS06815

12. O-phospho-L-homoserine phosphate-lyase (adding water;L-threonine-forming), EC 4.2.3.1, 4.2.99.2
   H2O + O-Phospho-L-homoserine → Phosphate + L-Threonine  (cytosol)
   Genes: DSM2777_RS06820

13. L-threonine ammonia-lyase (2-oxobutanoate-forming), EC 4.3.1.19
   L-Threonine → NH3 + 2-Oxobutyrate  (cytosol)
   Genes: DSM2777_RS04080 or DSM2777_RS02380

14. L-Threonine:NAD+ oxidoreductase, EC 1.1.1.103
   NAD + L-Threonine ⇌ NADH + H+ + L-2-Amino-acetoacetate  (cytosol)
   Genes: DSM2777_RS03240

15. Acetyl-CoA:glycine C-acetyltransferase, EC 2.3.1.29
   Acetyl-CoA + Glycine ⇌ CoA + L-2-Amino-acetoacetate  (cytosol)
   Genes: DSM2777_RS03235

16. L-threonine acetaldehyde-lyase (glycine-forming), EC 4.1.2.5
   L-Threonine ⇌ Glycine + Acetaldehyde  (cytosol)
   Genes: DSM2777_RS13365

17. 5,10-Methylenetetrahydrofolate:glycine hydroxymethyltransferase, EC 2.1.2.1
   H2O + Glycine + 5-10-Methylenetetrahydrofolate ⇌ L-Serine + Tetrahydrofolate  (cytosol)
   Genes: DSM2777_RS21125

18. L-serine ammonia-lyase, EC 4.2.1.13, 4.3.1.17, 4.3.1.19
   L-Serine → NH3 + Pyruvate  (cytosol)
   Genes: DSM2777_RS13150 and DSM2777_RS15805

19. L-serine hydro-lyase [adding 1-C-(indol-3-yl)glycerol 3-phosphate; L-tryptophan and glyceraldehyde-3-phosphate-forming], EC 4.2.1.20
   L-Serine + Indoleglycerol phosphate → H2O + L-Tryptophan + Glyceraldehyde3-phosphate  (cytosol)
   Genes: DSM2777_RS15565 and DSM2777_RS15560

20. S-aminomethyldihydrolipoylprotein:(6S)-tetrahydrofolate aminomethyltransferase (ammonia-forming), EC 2.1.2.10
   Tetrahydrofolate + S-Aminomethyldihydrolipoylprotein → NH3 + 5-10-Methylenetetrahydrofolate + Dihydrolipolprotein  (cytosol)
   Genes: DSM2777_RS21785 and DSM2777_RS21790

21. dihydrolipoylprotein:NAD+ oxidoreductase, EC 1.8.1.4
   NAD + Dihydrolipolprotein ⇌ NADH + H+ + Lipoylprotein  (cytosol)
   Genes: DSM2777_RS03455 or (DSM2777_RS21785 and DSM2777_RS21780) or DSM2777_RS21785

22. glycine:lipoylprotein oxidoreductase (decarboxylating and acceptor-aminomethylating), EC 1.4.4.2
   Glycine + H+ + Lipoylprotein → CO2 + S-Aminomethyldihydrolipoylprotein  (cytosol)
   Genes: DSM2777_RS21780

23. O-phospho-L-serine phosphohydrolase, EC 3.1.3.3
   H2O + phosphoserine → Phosphate + L-Serine  (cytosol)
   Genes: DSM2777_RS03805 and DSM2777_RS06650

24. D-serine ammonia-lyase, EC 4.3.1.18
   D-Serine → NH3 + Pyruvate  (cytosol)
   Genes: DSM2777_RS04520